De Novo Triacylglycerol Biosynthesis TG(20:0/18:3(6Z,9Z,12Z)/18:2(9Z,12Z)) (SMP0019237, PW020112)

Organism: Homo sapiens
Category: Metabolite Pathway / Metabolic

Summary:
A triglyceride (TG, triacylglycerol, TAG, or triacylglyceride) is an ester derived from glycerol and three fatty acids. Triglycerides are the main constituents of body fat in humans and other animals, as well as vegetable fat. They are also present in the blood to enable the bidirectional transference of adipose fat and blood glucose from the liver, and are a major component of human skin oils. (Wikipedia) De novo biosynthesis of triglycerides is also known as the phosphatidic acid pathway, and it is mainly associated with the liver and adipose tissue. All membrane-localized enzymes are coloured dark green in the image. First, dihydroxyacetone phosphate (or glycerone phosphate) from glycolysis is used by the cytosolic enzyme glycerol-3-phosphate dehydrogenase [NAD(+)] to synthesize sn-glycerol 3-phosphate. Second, the mitochondrial outer membrane enzyme glycerol-3-phosphate acyltransferase esterifies an acyl-group to the sn-1 position of sn-glycerol 3-phosphate to form 1-acyl-sn-glycerol 3-phosphate (lysophosphatidic acid or LPA). The next three steps are localized to the endoplasmic reticulum membrane. The enzyme 1-acyl-sn-glycerol-3-phosphate acyltransferase converts LPA into phosphatidic acid (1,2-diacyl-sn-glycerol 3-phosphate) by esterifying an acyl-group to the sn-2 position of the glycerol backbone. Next, magnesium-dependent phosphatidate phosphatase catalyzes the conversion of phosphatidic acid into diacylglycerol. Last, the enzyme diacylglycerol O-acyltransferase synthesizes triacylglycerol from diacylglycerol and a fatty acyl-CoA.

Proteins:
Glycerol-3-phosphate acyltransferase 1, mitochondrial (GPAM, Q9HCL2); Glycerol-3-phosphate dehydrogenase [NAD(+)], cytoplasmic (GPD1, P21695); 1-acyl-sn-glycerol-3-phosphate acyltransferase alpha (AGPAT1, Q99943); Diacylglycerol O-acyltransferase 1 (DGAT1, O75907); Phosphatidate phosphatase LPIN1 (LPIN1, Q14693)

Metabolites:
Coenzyme A; DG(20:0/18:3(6Z,9Z,12Z)/0:0); Dihydroxyacetone phosphate; Eicosanoyl-CoA; Glycerol 3-phosphate; Hydrogen Ion; LPA(20:0/0:0); Linoleoyl-CoA; NAD; NADH; PA(20:0/18:3(6Z,9Z,12Z)); Phosphate; TG(20:0/18:3(6Z,9Z,12Z)/18:2(9Z,12Z)); Water; gamma-Linolenoyl-CoA

Reactions:
1. NADH + Dihydroxyacetone phosphate + Hydrogen Ion => NAD + Glycerol 3-phosphate; catalyst: Glycerol-3-phosphate dehydrogenase [NAD(+)], cytoplasmic (GPD1)
2. Eicosanoyl-CoA + Glycerol 3-phosphate => Coenzyme A + LPA(20:0/0:0); catalyst: Glycerol-3-phosphate acyltransferase 1, mitochondrial (GPAM)
3. LPA(20:0/0:0) + gamma-Linolenoyl-CoA => Coenzyme A + PA(20:0/18:3(6Z,9Z,12Z)); catalyst: 1-acyl-sn-glycerol-3-phosphate acyltransferase alpha (AGPAT1)
4. Water + PA(20:0/18:3(6Z,9Z,12Z)) => Phosphate + DG(20:0/18:3(6Z,9Z,12Z)/0:0); catalyst: Phosphatidate phosphatase LPIN1 (LPIN1)
5. Linoleoyl-CoA + DG(20:0/18:3(6Z,9Z,12Z)/0:0) => Coenzyme A + TG(20:0/18:3(6Z,9Z,12Z)/18:2(9Z,12Z)); catalyst: Diacylglycerol O-acyltransferase 1 (DGAT1)

Linked pathways:
Glycolysis via Dihydroxyacetone phosphate

References:
PMID 18238778, PMID 21873652, PMID 16214399, PMID 8944226, PMID 24549054, PMID 7772607, PMID 14702039, PMID 17974005